Cardiolipin Biosynthesis CL(i-13:0/18:2(9Z,11Z)/a-17:0/i-22:0)[rac] (SMP0353773)

Organism: Homo sapiens
Category: Metabolite Pathway / Metabolic

Description
Cardiolipin (CL) is an important component of the inner mitochondrial membrane where it constitutes about 20% of the total lipid composition. It is essential for the optimal function of numerous enzymes that are involved in mitochondrial energy metabolism (Wikipedia). Cardiolipin biosynthesis occurs mainly in the mitochondria, but there also exists an alternative synthesis route for CDP-diacylglycerol that takes place in the endoplasmic reticulum. This second route may supplement this pathway. All membrane-localized enzymes are coloured dark green in the image. First, dihydroxyacetone phosphate (or glycerone phosphate) from glycolysis is used by the cytosolic enzyme glycerol-3-phosphate dehydrogenase [NAD(+)] to synthesize sn-glycerol 3-phosphate. Second, the mitochondrial outer membrane enzyme glycerol-3-phosphate acyltransferase esterifies an acyl-group to the sn-1 position of sn-glycerol 3-phosphate to form 1-acyl-sn-glycerol 3-phosphate (lysophosphatidic acid or LPA). Third, the enzyme 1-acyl-sn-glycerol-3-phosphate acyltransferase converts LPA into phosphatidic acid (PA or 1,2-diacyl-sn-glycerol 3-phosphate) by esterifying an acyl-group to the sn-2 position of the glycerol backbone. PA is then transferred to the inner mitochondrial membrane to continue cardiolipin synthesis. Fourth, magnesium-dependent phosphatidate cytidylyltransferase catalyzes the conversion of PA into CDP-diacylglycerol. Fifth, CDP-diacylglycerol--glycerol-3-phosphate 3-phosphatidyltransferase synthesizes phosphatidylglycerophosphate (PGP). Sixth, phosphatidylglycerophosphatase and protein-tyrosine phosphatase dephosphorylates PGP to form phosphatidylglycerol (PG). Last, cardiolipin synthase catalyzes the synthesis of cardiolipin by transferring a phosphatidyl group from a second CDP-diacylglycerol to PG. It requires a divalent metal cation cofactor.

Reactions among these elements
1. Dihydroxyacetone phosphate + NADH => Glycerol 3-phosphate + NAD; enzyme: Glycerol-3-phosphate dehydrogenase [NAD(+)], cytoplasmic (GPD1)
2. Isotridecanoyl-CoA + Glycerol 3-phosphate => Coenzyme A + LysoPA(i-13:0/0:0); enzyme: Glycerol-3-phosphate acyltransferase (GPAM)
3. LysoPA(i-13:0/0:0) + (9Z,11Z)-Octadecadienoyl-CoA => PA(i-13:0/18:2(9Z,11Z)) + Coenzyme A; enzyme: 1-Acyl-sn-glycerol-3-phosphate acyltransferase epsilon (AGPAT5)
4. Cytidine triphosphate + PA(i-13:0/18:2(9Z,11Z)) => Pyrophosphate + CDP-DG(i-13:0/18:2(9Z,11Z)); enzyme: Phosphatidate cytidylyltransferase 2 (CDS2)
5. CDP-DG(i-13:0/18:2(9Z,11Z)) + Glycerol 3-phosphate => PGP(i-13:0/18:2(9Z,11Z)) + Cytidine monophosphate; enzyme: CDP-diacylglycerol--glycerol-3-phosphate 3-phosphatidyltransferase, mitochondrial (PGS1)

Proteins
Glycerol-3-phosphate dehydrogenase [NAD(+)], cytoplasmic (GPD1, P21695); 1-Acyl-sn-glycerol-3-phosphate acyltransferase epsilon (AGPAT5, Q9NUQ2); Phosphatidate cytidylyltransferase 2 (CDS2, O95674); CDP-diacylglycerol--glycerol-3-phosphate 3-phosphatidyltransferase, mitochondrial (PGS1, Q32NB8); Phosphatidylglycerophosphatase and protein-tyrosine phosphatase 1 (PTPMT1, Q8WUK0); Cardiolipin synthase (CRLS1, Q9UJA2); Glycerol-3-phosphate acyltransferase

Genes in the diagram
GPAM

Metabolites
(9Z,11Z)-Octadecadienoyl-CoA; CDP-DG(a-17:0/i-22:0); CDP-DG(i-13:0/18:2(9Z,11Z)); Coenzyme A; Cytidine monophosphate; Cytidine triphosphate; Dihydroxyacetone phosphate; Glycerol 3-phosphate; Hydrogen Ion; Isotridecanoyl-CoA; LysoPA(i-13:0/0:0); NAD; NADH; PA(i-13:0/18:2(9Z,11Z)); PG(16:0/16:0); PGP(i-13:0/18:2(9Z,11Z)); Phosphate; Pyrophosphate; Water

References
PMID 16678169, PMID 21173190, PMID 22409430, PMID 18238778, PMID 24549054, PMID 7772607, PMID 14702039, PMID 17974005